Alanine, aspartate and glutamate metabolism in Dechloromonas aromatica RCB
Subsystem of Dechloromonas_aromatica_RCB_SEED_model (elenagasl/regolith-fertilization-models), a genome-scale metabolic model of Dechloromonas aromatica RCB. It holds 14 reactions and 15 genes.
The model file names no subsystems; reactions are grouped by the subsystem or pathway that their identifiers have in BiGG, VMH, KEGG or MetaCyc, so a group may be only a fragment of its pathway.

reaction | equation | compartment | EC | gene rule | PMID
L-Aspartic acid:oxygen oxidoreductase (deaminating) | H2O + O2 + L-Aspartate => NH3 + H2O2 + Oxaloacetate | cytosol_0 | 1.4.3.16, 1.4.3.2 | fig|159087.6.peg.2009 | -
Carbon dioxide ammonia ligase ADP forming carbamate phosphorylating | H2O + 2 ATP + CO2 + NH3 <=> 2 ADP + Phosphate + 3 H+ + Carbamoylphosphate | cytosol_0 | 6.3.4.16, 6.3.4.16- | fig|159087.6.peg.2363 | -
L-Alanine:NAD+ oxidoreductase (deaminating) | H2O + NAD + L-Alanine <=> NADH + NH3 + Pyruvate + H+ | cytosol_0 | 1.4.1.1 | fig|159087.6.peg.2146 | -
L-Citrulline:L-aspartate ligase (AMP-forming) | ATP + L-Aspartate + Citrulline <=> PPi + AMP + 2 H+ + L-Argininosuccinate | cytosol_0 | 6.3.4.5 | fig|159087.6.peg.3011 | -
2 Nomega L argininosuccinate arginine lyase fumarate forming | L-Argininosuccinate <=> L-Arginine + Fumarate | cytosol_0 | 4.3.2.1 | fig|159087.6.peg.3661 | -
L-Aspartate ammonia-lyase | L-Aspartate <=> NH3 + Fumarate | cytosol_0 | 3.5.1.38, 4.3.1.1 | fig|159087.6.peg.486 | -
L-aspartate:L-glutamine amido-ligase (AMP-forming) | H2O + ATP + L-Aspartate + L-Glutamine => PPi + AMP + L-Glutamate + 2 H+ + L-Asparagine | cytosol_0 | 6.3.5.4 | fig|159087.6.peg.2424 or fig|159087.6.peg.1272 | -
L glutamine D fructose 6 phosphate isomerase deaminating | L-Glutamine + D-fructose-6-phosphate <=> L-Glutamate + D-Glucosamine phosphate | cytosol_0 | 2.6.1.16 | fig|159087.6.peg.2385 | -
L-Glutamate:NAD+ oxidoreductase (deaminating) | H2O + NAD + L-Glutamate <=> NADH + NH3 + 2-Oxoglutarate + H+ | cytosol_0 | 1.4.1.2, 1.4.1.3, 1.4.1.4 | fig|159087.6.peg.2697 | -
L-Glutamate:NADP+ oxidoreductase (deaminating) | H2O + NADP + L-Glutamate <=> NADPH + NH3 + 2-Oxoglutarate + H+ | cytosol_0 | 1.4.1.3, 1.4.1.4 | fig|159087.6.peg.2697 | -
L-Glutamate:NADP+ oxidoreductase (transaminating) | NADP + 2 L-Glutamate <=> NADPH + 2-Oxoglutarate + L-Glutamine + H+ | cytosol_0 | 1.4.1.13 | fig|159087.6.peg.222 and fig|159087.6.peg.221 | -
L-Glutamine amidohydrolase | H2O + L-Glutamine => NH3 + L-Glutamate | cytosol_0 | 3.5.1.2, 3.5.1.38, 6.3.5.4 | fig|159087.6.peg.1287 | -
L-Glutamate:ammonia ligase (ADP-forming) | ATP + NH3 + L-Glutamate => ADP + Phosphate + L-Glutamine + H+ | cytosol_0 | 6.3.1.2 | fig|159087.6.peg.3745 | -
L glutamate 1 carboxy lyase 4 aminobutanoate forming | L-Glutamate + H+ => CO2 + GABA | cytosol_0 | 4.1.1.15 | fig|159087.6.peg.585 | -